One subsystem of ModelinRefCondition_mgdg180_c (bgoli/cbmpy-dev), a genome-scale metabolic model of an organism or community that the file does not name: 19 reactions.
The model file names no subsystems; reactions are grouped by the subsystem or pathway that their identifiers have in BiGG, VMH, KEGG or MetaCyc, so a group may be only a fragment of its pathway.

reaction | equation | compartment | EC | gene rule | PMID
Seryl-tRNA synthetase | ATP + L-Serine + tRNA(Ser) -> Diphosphate + AMP + L-Seryl-tRNA(Ser) | cytosol | 6.1.1.11 | - | -
Threonyl-tRNA synthetase | ATP + L-Threonine + tRNA(Thr) -> Diphosphate + AMP + L-Threonyl-tRNA(Thr) | cytosol | 6.1.1.3 | - | -
Prolyl-tRNA synthetase | ATP + L-Proline + tRNA(Pro) -> Diphosphate + AMP + L-Prolyl-tRNA(Pro) | cytosol | 6.1.1.15 | - | -
Tryptophanyl-tRNA synthetase | ATP + L-Tryptophan + tRNA(Trp) -> Diphosphate + AMP + L-Tryptophanyl-tRNA(Trp) | cytosol | 6.1.1.2 | - | -
Aspartyl-tRNA synthetase | ATP + L-Aspartate + tRNA(Asp) -> Diphosphate + AMP + L-Aspartyl-tRNA(Asp) | cytosol | 6.1.1.12, 6.1.1.23 | - | -
Alanyl-tRNA synthetase | ATP + L-Alanine + tRNA(Ala) -> Diphosphate + AMP + L-Alanyl-tRNA(Ala) | cytosol | 6.1.1.7 | - | -
Asparaginyl-tRNA synthetase | ATP + L-Asparagine + tRNA(Asn) -> Diphosphate + AMP + L-Asparaginyl-tRNA(Asn) | cytosol | 6.1.1.22 | - | -
Arginyl-tRNA synthetase | ATP + L-Arginine + tRNA(Arg) -> Diphosphate + AMP + L-Arginyl-tRNA(Arg) | cytosol | 6.1.1.19 | - | -
Lysyl-tRNA synthetase | ATP + L-Lysine + tRNA(Lys) -> Diphosphate + AMP + L-Lysine-tRNA (Lys) | cytosol | 6.1.1.6 | - | -
Isoleucyl-tRNA synthetase | ATP + L-Isoleucine + tRNA(Ile) -> Diphosphate + AMP + L-Isoleucyl-tRNA(Ile) | cytosol | 6.1.1.5 | - | -
Leucyl-tRNA synthetase | ATP + L-Leucine + tRNA(Leu) -> Diphosphate + AMP + L-Leucyl-tRNA(Leu) | cytosol | 6.1.1.4 | - | -
Glycyl-tRNA synthetase | ATP + Glycine + tRNA(Gly) -> Diphosphate + AMP + Glycyl-tRNA(Gly) | cytosol | 6.1.1.14 | - | -
Histidyl-tRNA synthetase | ATP + L-Histidine + tRNA(His) -> Diphosphate + AMP + L-Histidyl-tRNA(His) | cytosol | 6.1.1.21 | - | -
Cysteinyl-tRNA synthetase | ATP + L-Cysteine + tRNA(Cys) -> Diphosphate + AMP + L-Cysteinyl-tRNA(Cys) | cytosol | 6.1.1.15, 6.1.1.16 | - | -
Methionyl-tRNA synthetase | ATP + L-Methionine + tRNA(Met) -> Diphosphate + AMP + L-Methionyl-tRNA (Met) | cytosol | 6.1.1.10 | - | -
Methionyl-tRNA formyltransferase | 10-Formyltetrahydrofolate + L-Methionyl-tRNA (Met) -> H+ + 5,6,7,8-Tetrahydrofolate + N-Formylmethionyl-tRNA | cytosol | 2.1.2.9 | - | -
tyrosyl-tRNA synthetase | ATP + L-Tyrosine + tRNA(Tyr) -> Diphosphate + AMP + L-Tyrosyl-tRNA(Tyr) | cytosol | 6.1.1.1 | - | -
Valyl-tRNA synthetase | ATP + L-Valine + tRNA(Val) -> Diphosphate + AMP + L-Valyl-tRNA(Val) | cytosol | 6.1.1.9 | - | -
Phenylalanyl-tRNA synthetase | ATP + L-Phenylalanine + tRNA(Phe) <-> Diphosphate + AMP + L-Phenylalanyl-tRNA(Phe) | cytosol | 6.1.1.20 | - | -

Subsystem: tRNA charging